Cell Wall/Membrane/Envelope Metabolism in an organism or community that the file does not name
Subsystem of SRR9220721.asm1 (Gibbons-Lab/2021_microbiome_course_data), a genome-scale metabolic model of an organism or community that the file does not name. It holds 3 reactions and 3 genes.
The model file names no subsystems; reactions are grouped by the subsystem or pathway that their identifiers have in BiGG, VMH, KEGG or MetaCyc, so a group may be only a fragment of its pathway.

1. Myo-inositol 1-phosphatase
   H2O + 1D-myo-Inositol 1-phosphate → Myo-Inositol + Phosphate  (cytosol)
   Genes: k141_2_85

2. UDP-N-acetylglucosamine diphosphorylase
   N-Acetyl-D-glucosamine 1-phosphate + UTP + H+ → Diphosphate + UDP-N-acetyl-D-glucosamine  (cytosol)
   Genes: k141_125_65

3. UDP-N-acetylglucosamine 1-carboxyvinyltransferase
   Phosphoenolpyruvate + UDP-N-acetyl-D-glucosamine → Phosphate + UDP-N-acetyl-3-O-(1-carboxyvinyl)-D-glucosamine  (cytosol)
   Genes: k141_122_172

Genes: k141_2_85, k141_122_172, k141_125_65